28188.26 (emmamglass/PATHGENN): Sulfur metabolism
Organism: Capnocytophaga canimorsus
5 reactions and 4 genes.
The model file names no subsystems; reactions are grouped by the subsystem or pathway that their identifiers have in BiGG, VMH, KEGG or MetaCyc, so a group may be only a fragment of its pathway.
The model names genes by KEGG entries, such as ccm:Ccan_07460. These are probably homologs, not this organism's own genes.

- 3-phosphoadenylylsulfate + trdrd <=> Adenosine 3-5-bisphosphate + Sulfite + trdox + H+ in the cytosol. Phosphoadenylyl-Sulfate Reductase (Thioredoxin) (EC 1.8.4.8), encoded by ccm:Ccan_07460 or mjh:JH146_0515.
- Alkanesulfonate + FMNH2 + O2 <=> RCHO + H2O + FMN + Sulfite in the cytosol. alkanesulfonate, reduced-FMN:oxygen oxidoreductase (EC 1.14.14.5), encoded by meti:DK427_01890.
- FAD + AMP + H+ + Sulfite => APS + FADH2 in the cytosol. Amp,Sulfite:Acceptor Oxidoreductase (Adenosine-5'-Phosphosulfate-Forming) (EC 1.8.99.2), no gene assigned.
- 6 H+ + Sulfite + 6 Reducedferredoxin => 3 H2O + H2S + 6 Oxidizedferredoxin in the cytosol. Sulfite Reductase (Ferredoxin) (EC 1.8.7.1), no gene assigned.
- H2O + 3-phosphoadenylylsulfate => Phosphate + APS in the cytosol. 3'-Phospho-5'-Adenylyl Sulfate 3'-Phosphohydrolase (EC 3.1.3.7), encoded by ccm:Ccan_11080.